Path2Models BMID000000141577: Amino sugar and nucleotide sugar metabolism
Organism: Bordetella bronchiseptica (strain ATCC BAA-588 / NCTC 13252 / RB50)
30 reactions and 39 genes.
The model assigns no subsystems; reactions are grouped by the KEGG pathway of their KEGG reaction, so a group may be only a fragment of its pathway. Arrows are two-way because the pipeline did not curate directions.

1. D-mannose 6-phosphate 1,6-phosphomutase (MNXR4351_i), EC 5.4.2.8
   alpha-D-mannose 1-phosphate(2-) <=> D-mannopyranose 6-phosphate(2-)  (intracellular)
   Genes: BB0885 or BB1800 or MetaCyc_BB1462_MONOMER or MetaCyc_BB0885_MONOMER or MetaCyc_BB1800_MONOMER

2. D-mannose-6-phosphate aldose-ketose-isomerase (MNXR35641_i), EC 5.3.1.8
   beta-D-fructofuranose 6-phosphate(2-) <=> D-mannopyranose 6-phosphate(2-)  (intracellular)
   Genes: BB3107 or MetaCyc_BB3107_MONOMER

3. UDP-N-acetyl-D-glucosamine 4-epimerase (MNXR55978_i), EC 5.1.3.2, 5.1.3.7
   UDP-N-acetyl-alpha-D-glucosamine(2-) <=> UDP-N-acetyl-alpha-D-galactosamine  (intracellular)
   Genes: BB0877 or BB2924

4. R06894 (MNXR60312_i), EC 1.1.1.-
   H2O + 2 NAD(+) + UDP-N-acetyl-alpha-D-galactosamine <=> 2 H(+) + H(+) + 2 NADH(2-) + UDP-N-2-acetamido-2-deoxy-alpha-D-glucuronate  (intracellular)
   Genes: BB0876 or BB2925

5. UDP-N-acetyl-2-amino-2-deoxy-alpha-D-glucuronate:NAD+ 3-oxidoreductase (MNXR61390_i), EC 1.1.1.-, 1.1.1.335
   H(+) + NADH(2-) + UDP-2-acetamido-2-deoxy-alpha-D-ribo-hex-3-uluronate <=> UDP-N-2-acetamido-2-deoxy-alpha-D-glucuronate + NAD(+)  (intracellular)
   Genes: BB0155

6. UDP-glucose:NAD+ 6-oxidoreductase (MNXR24865_i), EC 1.1.1.22
   H2O + UDP-D-glucose(2-) + 2 NAD(+) <=> 3 H(+) + 2 NADH(2-) + UDP-alpha-D-glucuronate(3-)  (intracellular)
   Genes: BB4815 or MetaCyc_BB4815_MONOMER

7. UDP-N-acetylmuramate:NADP+ oxidoreductase (MNXR56251_i), EC 1.1.1.158
   H(+) + NADH(2-) + UDP-N-acetyl-3-O-(1-carboxylatovinyl)-alpha-D-glucosamine <=> UDP-N-acetyl-alpha-D-muramate + NAD(+)  (intracellular)
   Genes: BB3945

8. CDP-4-dehydro-3,6-dideoxy-D-glucose:NAD+ 3-oxydoreductase (MNXR15326_i), EC 1.17.1.1
   H(+) + NADH(2-) + CDP-4-dehydro-6-deoxy-D-glucose(2-) <=> CDP-4-dehydro-3,6-dideoxy-D-glucose(2-) + H2O + NAD(+)  (intracellular)
   Genes: BB3210 or BB4641

9. CDP-4-dehydro-3,6-dideoxy-D-glucose:NADP+ 3-oxydoreductase (MNXR15327_i), EC 1.17.1.1
   H(+) + CDP-4-dehydro-6-deoxy-D-glucose(2-) + NADPH <=> CDP-4-dehydro-3,6-dideoxy-D-glucose(2-) + H2O + NADP(+)  (intracellular)
   Genes: BB3210 or BB4641

10. UDP-N-acetylmuramate:NADP+ oxidoreductase (MNXR55988_i), EC 1.1.1.158
   H(+) + UDP-N-acetyl-3-O-(1-carboxylatovinyl)-alpha-D-glucosamine + NADPH <=> NADP(+) + UDP-N-acetyl-alpha-D-muramate  (intracellular)
   Genes: BB3945 or MetaCyc_BB3945_MONOMER

11. UDP-D-glucuronate carboxy-lyase (UDP-D-xylose-forming) (MNXR5232_i), EC 4.1.1.35
   H(+) + UDP-alpha-D-glucuronate(3-) <=> CO(2) + UDP-alpha-D-xylose  (intracellular)

12. Phosphoenolpyruvate:UDP-N-acetyl-D-glucosamine 1-carboxyvinyl-transferase (MNXR55980_i), EC 2.5.1.7
   UDP-N-acetyl-alpha-D-glucosamine(2-) + phosphoenolpyruvate <=> UDP-N-acetyl-3-O-(1-carboxylatovinyl)-alpha-D-glucosamine + phosphate  (intracellular)
   Genes: BB1554 or BB4852 or MetaCyc_BB4852_MONOMER or MetaCyc_BB1554_MONOMER

13. chitobiose N-acetylglucosaminohydrolase (MNXR5635_i), EC 3.2.1.52
   N,N'-diacetylchitobiose + H2O <=> 2 N-acetyl-D-glucosamine  (intracellular)
   Genes: BB3344

14. acetyl-CoA:UDP-2-acetamido-3-amino-2,3-dideoxy-alpha-D-glucuronate 3-N-acetyltransferase (MNXR57324_i), EC 2.3.1.201, 2.3.1.-
   H(+) + CoA + UDP-2,3-diacetamido-2,3-dideoxy-alpha-D-glucuronate <=> acetyl-CoA(4-) + UDP-2-acetamido-3-amino-2,3-dideoxy-alpha-D-glucuronate  (intracellular)
   Genes: BB0154

15. UDP-2-acetamido-3-amino-2,3-dideoxy-alpha-D-glucuronate:2-oxoglutarate aminotransferase (MNXR61391_i), EC 2.6.1.-, 2.6.1.98
   2-oxoglutarate + UDP-2-acetamido-3-amino-2,3-dideoxy-alpha-D-glucuronate <=> UDP-2-acetamido-2-deoxy-alpha-D-ribo-hex-3-uluronate + L-glutamate  (intracellular)
   Genes: BB0153

16. L-glutamine:D-fructose-6-phosphate isomerase (deaminating) (MNXR37162_i), EC 2.6.1.16
   L-glutamine zwitterion + beta-D-fructofuranose 6-phosphate(2-) <=> 2-ammonio-2-deoxy-D-glucopyranose 6-phosphate(1-) + L-glutamate  (intracellular)
   Genes: BB4802 or MetaCyc_BB4802_MONOMER

17. D-Glucosamine 1-phosphate 1,6-phosphomutase (MNXR4183_i), EC 5.4.2.10, 5.4.2.2
   alpha-D-glucosamine 1-phosphate(1-) <=> 2-ammonio-2-deoxy-D-glucopyranose 6-phosphate(1-)  (intracellular)
   Genes: BB1462 or MetaCyc_BB1462_MONOMER

18. D-glucosamine-6-phosphate aminohydrolase (ketol isomerizing) (MNXR37125_i), EC 3.5.99.6
   H2O + 2-ammonio-2-deoxy-D-glucopyranose 6-phosphate(1-) <=> NH4(+) + beta-D-fructofuranose 6-phosphate(2-)  (intracellular)
   Genes: BB4802

19. alpha-D-Glucose 6-phosphate ketol-isomerase (MNXR35757_i), EC 5.3.1.9
   beta-D-fructofuranose 6-phosphate(2-) <=> alpha-D-glucose 6-phosphate(2-)  (intracellular)
   Genes: BB0884 or BB1801 or MetaCyc_BB0884_MONOMER or MetaCyc_BB1801_MONOMER

20. alpha-D-Glucose 1-phosphate 1,6-phosphomutase (MNXR34277_i), EC 5.4.2.10, 5.4.2.2, 5.4.2.5, 5.4.2.6, 5.4.2.8
   alpha-D-glucose 6-phosphate(2-) <=> alpha-D-glucose 1-phosphate(2-)  (intracellular)
   Genes: BB0885 or MetaCyc_BB1462_MONOMER

21. UTP:alpha-D-glucose-1-phosphate uridylyltransferase (MNXR37123_i), EC 2.7.7.9
   H(+) + diphosphate(3-) + UDP-D-glucose(2-) <=> H(+) + UTP (3-) + alpha-D-glucose 1-phosphate(2-)  (intracellular)
   Genes: BB3991 or MetaCyc_BB3991_MONOMER

22. ATP:alpha-D-glucose-1-phosphate adenylyltransferase (MNXR33815_i), EC 2.7.7.27
   H(+) + ATP + alpha-D-glucose 1-phosphate(2-) <=> diphosphate(3-) + ADP-D-glucose  (intracellular)

23. UTP:N-acetyl-alpha-D-glucosamine-1-phosphate uridylyltransferase (MNXR5200_i), EC 2.7.7.23
   H(+) + diphosphate(3-) + UDP-N-acetyl-alpha-D-glucosamine(2-) <=> H(+) + UTP (3-) + N-acetyl-alpha-D-glucosamine 1-phosphate(2-)  (intracellular)
   Genes: BB4817 or MetaCyc_BB4817_MONOMER

24. Acetyl-CoA:D-glucosamine-1-phosphate N-acetyltransferase (MNXR2417_i), EC 2.3.1.157
   H(+) + CoA + N-acetyl-alpha-D-glucosamine 1-phosphate(2-) <=> acetyl-CoA(4-) + alpha-D-glucosamine 1-phosphate(1-)  (intracellular)
   Genes: BB4817 or MetaCyc_BB4817_MONOMER

25. GTP:alpha-D-mannose-1-phosphate guanylyltransferase (MNXR3412_i), EC 2.7.7.13
   H(+) + GTP + alpha-D-mannose 1-phosphate(2-) <=> diphosphate(3-) + GDP-alpha-D-mannose  (intracellular)

26. UDP-glucose:alpha-D-galactose-1-phosphate uridylyltransferase (MNXR56013_i), EC 2.7.7.12
   alpha-D-galactose 1-phosphate(2-) + UDP-D-glucose(2-) <=> alpha-D-glucose 1-phosphate(2-) + UDP-alpha-D-galactose  (intracellular)

27. UDP-glucose 4-epimerase (MNXR55998_i), EC 5.1.3.2
   UDP-D-glucose(2-) <=> UDP-alpha-D-galactose  (intracellular)
   Genes: MetaCyc_BB0124_MONOMER

28. 2,3-diacetamido-2,3-dideoxy-alpha-D-glucuronate 2-epimerase (MNXR18951_i), EC 5.1.3.23
   UDP-2,3-diacetamido-2,3-dideoxy-alpha-D-glucuronate <=> UDP-2,3-diacetamido-2,3-dideoxy-alpha-D-mannuronate  (intracellular)
   Genes: BB0152

29. UDP-N-acetyl-D-glucosamine 2-epimerase (MNXR55977_i), EC 3.2.1.-, 3.2.1.183, 5.1.3.14
   H2O + UDP-N-acetyl-alpha-D-glucosamine(2-) <=> H(+) + UDP + N-acetyl-alpha-D-mannosamine  (intracellular)
   Genes: MetaCyc_BB0152_MONOMER

30. UDP-N-acetyl-D-glucosamine 2-epimerase (MNXR55976_i), EC 5.1.3.14
   UDP-N-acetyl-alpha-D-glucosamine(2-) <=> UDP-N-acetyl-alpha-D-mannosamine  (intracellular)
   Genes: MetaCyc_BB0152_MONOMER

Genes: BB0884, BB1801, MetaCyc_BB0884_MONOMER, MetaCyc_BB1801_MONOMER, BB0885, MetaCyc_BB1462_MONOMER, BB3991, MetaCyc_BB3991_MONOMER, BB4815, MetaCyc_BB4815_MONOMER, BB3107, MetaCyc_BB3107_MONOMER, BB1800, MetaCyc_BB0885_MONOMER, MetaCyc_BB1800_MONOMER, BB4802, MetaCyc_BB4802_MONOMER, BB4817, MetaCyc_BB4817_MONOMER, BB1462, BB0877, BB2924, BB1554, BB4852, MetaCyc_BB4852_MONOMER, MetaCyc_BB1554_MONOMER, BB3945, MetaCyc_BB3945_MONOMER, BB3344, BB0876, BB2925, BB3210, BB4641, BB0155, BB0153, BB0154, BB0152, MetaCyc_BB0152_MONOMER, MetaCyc_BB0124_MONOMER